Cardiolipin Biosynthesis CL(20:4(5Z,8Z,11Z,14Z)/14:0/18:2(9Z,12Z)/16:0) (SMP0229230)

Organism: Homo sapiens
Category: Metabolite Pathway / Metabolic

Description:
Cardiolipin (CL) is an important component of the inner mitochondrial membrane where it constitutes about 20% of the total lipid composition. It is essential for the optimal function of numerous enzymes that are involved in mitochondrial energy metabolism (Wikipedia). Cardiolipin biosynthesis occurs mainly in the mitochondria, but there also exists an alternative synthesis route for CDP-diacylglycerol that takes place in the endoplasmic reticulum. This second route may supplement this pathway. All membrane-localized enzymes are coloured dark green in the image. First, dihydroxyacetone phosphate (or glycerone phosphate) from glycolysis is used by the cytosolic enzyme glycerol-3-phosphate dehydrogenase [NAD(+)] to synthesize sn-glycerol 3-phosphate. Second, the mitochondrial outer membrane enzyme glycerol-3-phosphate acyltransferase esterifies an acyl-group to the sn-1 position of sn-glycerol 3-phosphate to form 1-acyl-sn-glycerol 3-phosphate (lysophosphatidic acid or LPA). Third, the enzyme 1-acyl-sn-glycerol-3-phosphate acyltransferase converts LPA into phosphatidic acid (PA or 1,2-diacyl-sn-glycerol 3-phosphate) by esterifying an acyl-group to the sn-2 position of the glycerol backbone. PA is then transferred to the inner mitochondrial membrane to continue cardiolipin synthesis. Fourth, magnesium-dependent phosphatidate cytidylyltransferase catalyzes the conversion of PA into CDP-diacylglycerol. Fifth, CDP-diacylglycerol--glycerol-3-phosphate 3-phosphatidyltransferase synthesizes phosphatidylglycerophosphate (PGP). Sixth, phosphatidylglycerophosphatase and protein-tyrosine phosphatase dephosphorylates PGP to form phosphatidylglycerol (PG). Last, cardiolipin synthase catalyzes the synthesis of cardiolipin by transferring a phosphatidyl group from a second CDP-diacylglycerol to PG. It requires a divalent metal cation cofactor.

Reactions among these elements:
1. Dihydroxyacetone phosphate + NADH => Glycerol 3-phosphate + NAD; catalysed by Glycerol-3-phosphate dehydrogenase [NAD(+)], cytoplasmic (GPD1)
2. Arachidonyl-CoA + Glycerol 3-phosphate => Coenzyme A + LysoPA(20:4(5Z,8Z,11Z,14Z)/0:0); catalysed by Glycerol-3-phosphate acyltransferase (GPAM)

Proteins:
Glycerol-3-phosphate dehydrogenase [NAD(+)], cytoplasmic (GPD1, P21695); 1-Acyl-sn-glycerol-3-phosphate acyltransferase epsilon (AGPAT5, Q9NUQ2); Phosphatidate cytidylyltransferase 2 (CDS2, O95674); CDP-diacylglycerol--glycerol-3-phosphate 3-phosphatidyltransferase, mitochondrial (PGS1, Q32NB8); Phosphatidylglycerophosphatase and protein-tyrosine phosphatase 1 (PTPMT1, Q8WUK0); Cardiolipin synthase (CRLS1, Q9UJA2); Glycerol-3-phosphate acyltransferase

Genes in the diagram:
GPAM

Metabolites:
Arachidonyl-CoA; CDP-DG(18:2(9Z,12Z)/16:0); Coenzyme A; Cytidine monophosphate; Cytidine triphosphate; Dihydroxyacetone phosphate; Glycerol 3-phosphate; Hydrogen Ion; LysoPA(20:4(5Z,8Z,11Z,14Z)/0:0); NAD; NADH; PA(20:4(5Z,8Z,11Z,14Z)/14:0); PG(16:0/16:0); Phosphate; Pyrophosphate; Tetradecanoyl-CoA ; Water

References:
PMID 16678169, PMID 21173190, PMID 22409430, PMID 16460752, PMID 24549054, PMID 7772607, PMID 14702039, PMID 17974005